One subsystem of Path2Models BMID000000141029, a genome-scale metabolic model of Burkholderia pseudomallei (strain 1710b): 58 reactions and 69 genes.
The model assigns no subsystems; reactions are grouped by the KEGG pathway of their KEGG reaction, so a group may be only a fragment of its pathway. Arrows are two-way because the pipeline did not curate directions.

1. Bilirubin:oxygen oxidoreductase, EC 1.3.3.5
   2 H2O + 2 biliverdin(2-) <-> dioxygen + 2 bilirubin(2-)  (intracellular)
   Genes: BURPS1710b_1110

2. Coproporphyrinogen:oxygen oxidoreductase(decarboxylating), EC 1.3.3.3
   2 H(+) + dioxygen + coproporphyrinogen III(4-) <-> 2 CO(2) + 2 H2O + protoporphyrinogen(2-)  (intracellular)
   Genes: BURPS1710b_1383 or BURPS1710b_2818 or BURPS1710b_3053 or BURPS1710b_3122 or MetaCyc_GBYB_2818_MONOMER or MetaCyc_GBYB_3122_MONOMER or MetaCyc_GBYB_1383_MONOMER

3. coproporphyrinogen-III:S-adenosyl-L-methionine oxidoreductase(decarboxylating), EC 1.3.99.22
   2 CO(2) + 2 5'-deoxyadenosine + protoporphyrinogen(2-) + 2 L-methionine zwitterion <-> 2 S-adenosyl-L-methionine + coproporphyrinogen III(4-)  (intracellular)
   Genes: BURPS1710b_2818 or BURPS1710b_3053 or BURPS1710b_3122 or BURPS1710b_1383 or MetaCyc_GBYB_2818_MONOMER or MetaCyc_GBYB_3122_MONOMER or MetaCyc_GBYB_3053_MONOMER

4. S-adenosyl-L-methionine:uroporphyrin-III C-methyltransferase, EC 2.1.1.107
   H(+) + 2 S-adenosyl-L-homocysteine + dihydrosirohydrochlorin <-> 2 S-adenosyl-L-methionine + uroporphyrinogen III(8-)  (intracellular)
   Genes: BURPS1710b_1171 or BURPS1710b_1231 or BURPS1710b_A0245

5. S-adenosyl-L-methionine:cobalt-factor-II C20-methyltransferase, EC 2.1.1.151
   H(+) + S-adenosyl-L-homocysteine + cobalt-factor III <-> S-adenosyl-L-methionine + cobalt-sirohydrochlorin  (intracellular)
   Genes: BURPS1710b_2111

6. R05809, EC 2.1.1.131
   S-adenosyl-L-homocysteine + cobalt-precorrin 4 <-> S-adenosyl-L-methionine + cobalt-precorrin 3  (intracellular)
   Genes: BURPS1710b_2110

7. cobalt-precorrin-4 methyltransferase, EC 2.1.1.133
   H(+) + S-adenosyl-L-homocysteine + cobalt-precorrin 5 <-> S-adenosyl-L-methionine + cobalt-precorrin 4  (intracellular)
   Genes: BURPS1710b_2117

8. S-adenosyl-L-methionine:precorrin-4 C20-methyltransferase, EC 2.1.1.130
   H(+) + precorrin-3A(7-) + S-adenosyl-L-homocysteine <-> S-adenosyl-L-methionine + dihydrosirohydrochlorin  (intracellular)
   Genes: BURPS1710b_2111

9. S-adenosyl-L-methionine:precorrin-3B C17-methyltransferase, EC 2.1.1.131
   2 H(+) + precorrin-4(8-) + S-adenosyl-L-homocysteine <-> precorrin-3B(7-) + S-adenosyl-L-methionine  (intracellular)
   Genes: BURPS1710b_2110

10. S-adenosyl-L-methionine:precorrin-4 C11 methyltransferase, EC 2.1.1.133
   H(+) + precorrin-5(8-) + S-adenosyl-L-homocysteine <-> precorrin-4(8-) + S-adenosyl-L-methionine  (intracellular)
   Genes: BURPS1710b_2117 or MetaCyc_GBYB_2117_MONOMER

11. S-Adenosyl-L-methionine:1-precorrin-6Y C5,15-methyltransferase (C-12-decarboxylating), EC 2.1.1.132
   2 H(+) + CO(2) + precorrin-8X(7-) + 2 S-adenosyl-L-homocysteine <-> 2 S-adenosyl-L-methionine + precorrin-6B  (intracellular)
   Genes: BURPS1710b_2114 or MetaCyc_GBYB_2114_MONOMER

12. S-adenosyl-L-methionine:cobalt-precorrin-5B (C1)-methyltransferase, EC 2.1.1.195
   2 H(+) + S-adenosyl-L-homocysteine + cobalt-precorrin-6A <-> S-adenosyl-L-methionine + Cobalt-precorrin 5B  (intracellular)
   Genes: BURPS1710b_2115

13. cobalt-precorrin 5A acylhydrolase, EC 3.7.1.12
   H(+) + acetaldehyde + Cobalt-precorrin 5B <-> 2 H(+) + H2O + cobalt-precorrin 5  (intracellular)
   Genes: BURPS1710b_2095 or BURPS1710b_2110

14. S-adenosyl-L-methionine:magnesium-protoporphyrin-IX O-methyltransferase, EC 2.1.1.11
   S-adenosyl-L-homocysteine + magnesium-protoporphyrin IX 13-monomethyl ester <-> S-adenosyl-L-methionine + Mg-protoporphyrin  (intracellular)

15. Magnesium-protoporphyrin IX chelatase, EC 6.6.1.1
   H2O + ATP + Mg(2+) + Protoporphyrin <-> 3 H(+) + ADP + phosphate + Mg-protoporphyrin  (intracellular)
   Genes: BURPS1710b_2101 or MetaCyc_GBYB_2101_MONOMER

16. precorrin-6Y:NADP+ oxidoreductase, EC 1.3.1.54
   H(+) + H(+) + precorrin-6A + NADPH <-> NADP(+) + precorrin-6B  (intracellular)
   Genes: BURPS1710b_2116

17. chlorophyllide-a:NADP+ 7,8-oxidoreductase, EC 1.3.1.33
   H(+) + NADPH + divinyl protochlorophyllide a <-> Divinyl chlorophyllide a + NADP(+)  (intracellular)
   Genes: BURPS1710b_A2134

18. Chlorophyllide-a:NADP+ 7,8-oxidoreductase, EC 1.3.1.33
   H(+) + NADPH + monovinyl protochlorophyllide a <-> NADP(+) + chlorophyllide a  (intracellular)
   Genes: BURPS1710b_A2134

19. ATP-dependent ferredoxin:protochlorophyllide-a 7,8-oxidoreductase, EC 1.3.7.7
   reduced ferredoxin + 2 ATP + chlorophyllide a <-> oxidized ferredoxin + 2 ADP + 2 phosphate + monovinyl protochlorophyllide a  (intracellular)
   Genes: BURPS1710b_A2134

20. chlorophyllide-a:NADP+ oxidoreductase, EC 1.3.1.33, 1.3.1.75
   H(+) + NADPH + divinyl protochlorophyllide a <-> NADP(+) + monovinyl protochlorophyllide a  (intracellular)

21. L-glutamate-semialdehyde: NADP+ oxidoreductase(L-glutamyl-tRNA(Glu)-forming), EC 1.2.1.70
   H(+) + NADPH + L-glutamyl-tRNA(Glu) <-> (S)-4-amino-5-oxopentanoic acid zwitterion + NADP(+) + tRNA(Glu)  (intracellular)
   Genes: BURPS1710b_3600 or MetaCyc_GBYB_3601_MONOMER

22. (S)-4-Amino-5-oxopentanoate 4,5-aminomutase, EC 5.4.3.8
   5-aminolevulinate <-> (S)-4-amino-5-oxopentanoic acid zwitterion  (intracellular)
   Genes: BURPS1710b_3099 or BURPS1710b_A1290 or MetaCyc_GBYB_3099_MONOMER

23. R05812, EC 1.3.1.54
   H(+) + cobalt-precorrin-6A + NADPH <-> NADP(+) + cobalt-dihydro-precorrin 6  (intracellular)
   Genes: BURPS1710b_2116

24. magnesium-protoporphyrin-IX 13-monomethyl ester,NADPH:oxygen oxidoreductase (hydroxylating), EC 1.14.13.81
   H2O + NADP(+) + 131-hydroxy-magnesium-protoporphyrin IX 13-monomethyl ester <-> H(+) + dioxygen + NADPH + magnesium-protoporphyrin IX 13-monomethyl ester  (intracellular)

25. protoporphyrinogen-IX:oxygen oxidoreductase, EC 1.3.3.4
   3 hydrogen peroxide + Protoporphyrin <-> protoporphyrinogen(2-) + 3 dioxygen  (intracellular)
   Genes: BURPS1710b_A0283

26. precorrin-3A,NADH:oxygen oxidoreductase (20-hydroxylating), EC 1.14.13.83
   H(+) + NADH(2-) + precorrin-3A(7-) + dioxygen <-> precorrin-3B(7-) + H2O + NAD(+)  (intracellular)
   Genes: BURPS1710b_2113

27. magnesium-protoporphyrin-IX 13-monomethyl ester,NADPH:oxygen oxidoreductase (hydroxylating), EC 1.14.13.81
   2 H2O + NADP(+) + 131-oxo-magnesium-protoporphyrin IX 13-monomethyl ester <-> H(+) + dioxygen + NADPH + 131-hydroxy-magnesium-protoporphyrin IX 13-monomethyl ester  (intracellular)

28. magnesium-protoporphyrin-IX 13-monomethyl ester,NADPH:oxygen oxidoreductase (hydroxylating), EC 1.14.13.81
   2 H2O + NADP(+) + divinyl protochlorophyllide a <-> H(+) + dioxygen + NADPH + 131-oxo-magnesium-protoporphyrin IX 13-monomethyl ester  (intracellular)

29. protoporphyrinogen IX:menaquinone oxidoreductase, EC 1.3.5.3
   Protoporphyrin + 3 Menaquinol <-> protoporphyrinogen(2-) + 3 Menaquinone  (intracellular)
   Genes: BURPS1710b_A0283

30. L-glutamate:tRNA(Glu) ligase (AMP-forming), EC 6.1.1.17, 6.1.1.24
   ATP + L-glutamate + tRNA(Glu) <-> diphosphate(3-) + AMP + L-glutamyl-tRNA(Glu)  (intracellular)
   Genes: BURPS1710b_2628 or MetaCyc_GBYB_2628_MONOMER

31. protoheme IX farnesyltransferase, EC 2.5.1.-
   H2O + heme b + Farnesyl diphosphate <-> diphosphate(3-) + ferroheme o  (intracellular)
   Genes: BURPS1710b_0682 or MetaCyc_GBYB_682_MONOMER

32. R07412
   ferroheme o <-> heme a  (intracellular)
   Genes: BURPS1710b_0681

33. R05222, EC 2.7.7.62
   H(+) + GTP + adenosylcobinamide phosphate(1-) <-> diphosphate(3-) + adenosylcobinamide-GDP  (intracellular)
   Genes: BURPS1710b_1199 or MetaCyc_GBYB_1199_MONOMER

34. R05223, EC 2.7.8.26
   H(+) + GMP(3-) + adenosylcobalamin <-> adenosylcobinamide-GDP + alpha-ribazole  (intracellular)
   Genes: BURPS1710b_1192 or MetaCyc_GBYB_1193_MONOMER

35. R04594, EC 3.1.3.73
   alpha-ribazole + phosphate <-> alpha-ribazole 5'-phosphate(2-) + H2O  (intracellular)
   Genes: BURPS1710b_1193

36. Nicotinate-nucleotide:dimethylbenzimidazole phospho-D-ribosyltransferase, EC 2.4.2.21
   H(+) + alpha-ribazole 5'-phosphate(2-) + nicotinate <-> 5,6-dimethylbenzimidazole + nicotinate beta-D-ribonucleotide  (intracellular)
   Genes: BURPS1710b_1191 or MetaCyc_GBYB_1191_MONOMER

37. sirohydrochlorin cobalt-lyase, EC 4.99.1.3
   H(+) + cobalt-sirohydrochlorin <-> Co(2+) + sirohydrochlorin  (intracellular)
   Genes: BURPS1710b_1172 or MetaCyc_GBYB_1172_MONOMER

38. hydrogenobyrinic-acid-a,c-diamide:cobalt cobalt-ligase (ADP-forming), EC 6.6.1.2
   H2O + ATP + Co(2+) + hydrogenobyrinate a,c-diamide <-> 3 H(+) + ADP + phosphate + cob(II)yrinic acid a,c diamide(4-)  (intracellular)
   Genes: BURPS1710b_2099 or MetaCyc_GBYB_2099_MONOMER

39. cobyrinate:L-glutamine amido-ligase (ADP-forming), EC 6.3.5.11
   2 H(+) + 2 ADP + 2 L-glutamate + 2 phosphate + cob(II)yrinic acid a,c diamide(4-) <-> cob(II)yrinate(6-) + 2 H2O + 2 ATP + 2 L-glutamine zwitterion  (intracellular)
   Genes: BURPS1710b_2093

40. R05814, EC 5.4.1.2
   cob(II)yrinate(6-) <-> cobalt-precorrin-8X  (intracellular)
   Genes: BURPS1710b_2112

41. R05224, EC 6.3.5.9
   2 H2O + 2 ATP + 2 L-glutamine zwitterion + hydrogenobyrinate <-> 2 H(+) + 2 ADP + 2 L-glutamate + 2 phosphate + hydrogenobyrinate a,c-diamide  (intracellular)
   Genes: BURPS1710b_2093 or MetaCyc_GBYB_2093_MONOMER

42. R05225, EC 6.3.5.10
   4 H(+) + 4 ADP + adenosylcobyrate + 4 L-glutamate + 4 phosphate <-> adenosylcob(III)yrinate a,c-diamide + 4 H2O + 4 ATP + 4 L-glutamine zwitterion  (intracellular)
   Genes: BURPS1710b_1200 or MetaCyc_GBYB_1200_MONOMER

43. ATP:cob(I)yrinic acid-a,c-diamide Cobeta-adenosyltransferase, EC 2.5.1.17
   H(+) + ATP + Cob(I)yrinate a,c diamide <-> adenosylcob(III)yrinate a,c-diamide + triphosphate(4-)  (intracellular)
   Genes: BURPS1710b_2094 or BURPS1710b_3339

44. ATP:cobinamide Cobeta-adenosyltransferase, EC 2.5.1.17
   H(+) + cob(I)inamide + ATP <-> triphosphate(4-) + adenosylcobinamide  (intracellular)
   Genes: BURPS1710b_2094 or BURPS1710b_3339 or MetaCyc_GBYB_3340_MONOMER or MetaCyc_GBYB_2094_MONOMER

45. R05221, EC 2.7.1.156
   H(+) + ADP + adenosylcobinamide phosphate(1-) <-> ATP + adenosylcobinamide  (intracellular)
   Genes: BURPS1710b_1199 or MetaCyc_GBYB_1199_MONOMER

46. R06558, EC 2.7.1.156
   H(+) + GTP + adenosylcobinamide <-> H(+) + GDP(2-) + adenosylcobinamide phosphate(1-)  (intracellular)
   Genes: BURPS1710b_1199

47. adenosylcobyric acid:(R)-1-aminopropan-2-yl phosphate ligase, EC 6.3.1.10
   H(+) + ADP + adenosylcobinamide phosphate(1-) + phosphate <-> (R)-1-ammoniopropan-2-yl phosphate(1-) + ATP + adenosylcobyrate  (intracellular)
   Genes: BURPS1710b_1197 or BURPS1710b_1198 or BURPS1710b_2962

48. adenosylcobyric acid:(R)-1-aminopropan-2-ol ligase (ADP-forming), EC 6.3.1.10
   H(+) + adenosylcobinamide + ADP + phosphate <-> (2R)-2-hydroxypropylammonium + ATP + adenosylcobyrate  (intracellular)
   Genes: BURPS1710b_1197 or BURPS1710b_1198 or BURPS1710b_2962

49. adenosylcobinamide amidohydrolase, EC 3.5.1.90
   H2O + adenosylcobinamide <-> (2R)-2-hydroxypropylammonium + adenosylcobyrate  (intracellular)
   Genes: BURPS1710b_1197 or BURPS1710b_1198 or BURPS1710b_2962

50. L-threonine-O-3-phosphate carboxy-lyase, EC 4.1.1.81
   H(+) + O-phosphonato-L-threonine(2-) <-> CO(2) + (R)-1-ammoniopropan-2-yl phosphate(1-)  (intracellular)
   Genes: MetaCyc_GBYB_1197_MONOMER or MetaCyc_GBYB_2962_MONOMER

51. Uroporphyrinogen-III carboxy-lyase, EC 4.1.1.37
   4 H(+) + uroporphyrinogen III(8-) <-> 4 CO(2) + coproporphyrinogen III(4-)  (intracellular)
   Genes: BURPS1710b_0170 or MetaCyc_GBYB_170_MONOMER

52. Uroporphyrinogen I carboxy-lyase, EC 4.1.1.37
   4 H(+) + uroporphyrinogen I <-> 4 CO(2) + coproporphyrinogen I  (intracellular)
   Genes: BURPS1710b_0170 or MetaCyc_GBYB_170_MONOMER

53. ATP:cob(I)alamin Co-beta-adenosyltransferase, EC 2.5.1.17
   H(+) + ATP + cob(I)alamin <-> triphosphate(4-) + adenosylcobalamin  (intracellular)
   Genes: MetaCyc_GBYB_3340_MONOMER or MetaCyc_GBYB_2094_MONOMER

54. Hydroxymethylbilane hydro-lyase(cyclizing), EC 4.2.1.75
   H2O + uroporphyrinogen III(8-) <-> preuroporphyrinogen(8-)  (intracellular)
   Genes: BURPS1710b_1231

55. porphobilinogen:(4-[2-carboxyethyl]-3-[carboxymethyl]pyrrol-2-yl)methyltransferase (hydrolysing), EC 2.5.1.61, 4.2.1.24, 4.3.1.8
   H2O + 4 porphobilinogen(1-) <-> 4 NH4(+) + preuroporphyrinogen(8-)  (intracellular)
   Genes: BURPS1710b_1229

56. protoheme ferro-lyase (protoporphyrin-forming), EC 4.99.1.1
   2 H(+) + heme b <-> Fe(2+) + Protoporphyrin  (intracellular)
   Genes: BURPS1710b_3326 or MetaCyc_GBYB_3326_MONOMER

57. 5-aminolevulinate hydro-lyase (adding 5-aminolevulinate and cyclizing; porphobilinogen-forming), EC 4.2.1.24
   H(+) + 2 H2O + porphobilinogen(1-) <-> 2 5-aminolevulinate  (intracellular)
   Genes: BURPS1710b_3746 or MetaCyc_GBYB_3745_MONOMER

58. Precorrin 8X 11,12-methylmutase, EC 5.4.1.2
   H(+) + precorrin-8X(7-) <-> hydrogenobyrinate  (intracellular)
   Genes: BURPS1710b_2112 or MetaCyc_GBYB_2112_MONOMER

Genes: BURPS1710b_2818, BURPS1710b_3053, BURPS1710b_3122, BURPS1710b_1383, MetaCyc_GBYB_2818_MONOMER, MetaCyc_GBYB_3122_MONOMER, MetaCyc_GBYB_3053_MONOMER, MetaCyc_GBYB_1383_MONOMER, BURPS1710b_1110, BURPS1710b_A2134, BURPS1710b_0682, MetaCyc_GBYB_682_MONOMER, BURPS1710b_3326, MetaCyc_GBYB_3326_MONOMER, BURPS1710b_2101, MetaCyc_GBYB_2101_MONOMER, BURPS1710b_A0283, BURPS1710b_0170, MetaCyc_GBYB_170_MONOMER, BURPS1710b_1231, BURPS1710b_1171, BURPS1710b_A0245, BURPS1710b_1229, BURPS1710b_3746, MetaCyc_GBYB_3745_MONOMER, BURPS1710b_3099, BURPS1710b_A1290, MetaCyc_GBYB_3099_MONOMER, BURPS1710b_3600, MetaCyc_GBYB_3601_MONOMER, BURPS1710b_2628, MetaCyc_GBYB_2628_MONOMER, BURPS1710b_1172, MetaCyc_GBYB_1172_MONOMER, BURPS1710b_2111, BURPS1710b_2110, BURPS1710b_2117, BURPS1710b_2116, BURPS1710b_2113, MetaCyc_GBYB_2117_MONOMER, BURPS1710b_2112, MetaCyc_GBYB_2112_MONOMER, BURPS1710b_2093, MetaCyc_GBYB_2093_MONOMER, BURPS1710b_2099, MetaCyc_GBYB_2099_MONOMER, BURPS1710b_2094, BURPS1710b_3339, BURPS1710b_1200, MetaCyc_GBYB_1200_MONOMER, MetaCyc_GBYB_3340_MONOMER, MetaCyc_GBYB_2094_MONOMER, BURPS1710b_1199, MetaCyc_GBYB_1199_MONOMER, BURPS1710b_1192, MetaCyc_GBYB_1193_MONOMER, BURPS1710b_1193, BURPS1710b_1191, MetaCyc_GBYB_1191_MONOMER, BURPS1710b_0681, BURPS1710b_1197, BURPS1710b_1198, BURPS1710b_2962, BURPS1710b_2114, MetaCyc_GBYB_2114_MONOMER, BURPS1710b_2095, BURPS1710b_2115, MetaCyc_GBYB_1197_MONOMER, MetaCyc_GBYB_2962_MONOMER

Subsystem: Porphyrin and chlorophyll metabolism